Path2Models BMID000000140837: Biosynthesis of siderophore group nonribosomal peptides
Organism: Brucella abortus (strain S19)
3 reactions and 6 genes.
The model assigns no subsystems; reactions are grouped by the KEGG pathway of their KEGG reaction, so a group may be only a fragment of its pathway. Arrows are two-way because the pipeline did not curate directions.

- chorismate(2-) <=> isochorismate(2-) in the intracellular. chorismate hydroxymutase (EC 5.4.4.2, 5.4.99.6), encoded by BAbS19_II00140 or MetaCyc_GHI6_2071_MONOMER. KEGG R01717.
- H2O + isochorismate(2-) <=> 2,3-dihydroxy-2,3-dihydrobenzoate + pyruvate in the intracellular. Isochorismate pyruvate-hydrolase (EC 3.3.2.1), encoded by BAbS19_II00120 or MetaCyc_GHI6_2069_MONOMER. KEGG R03037.
- H(+) + NADH(2-) + 2,3-dihydroxybenzoate <=> 2,3-dihydroxy-2,3-dihydrobenzoate + NAD(+) in the intracellular. 2,3-dihydro-2,3-dihydroxybenzoate:NAD+ oxidoreductase (EC 1.3.1.28), encoded by BAbS19_II00110 or MetaCyc_GHI6_2068_MONOMER. KEGG R01505.

Genes: BAbS19_II00140, MetaCyc_GHI6_2071_MONOMER, BAbS19_II00110, MetaCyc_GHI6_2068_MONOMER, BAbS19_II00120, MetaCyc_GHI6_2069_MONOMER